One subsystem of Roseburia intestinalis L1-82 (danielriosgarza/hungerGamesModel), a genome-scale metabolic model of Roseburia intestinalis: 29 reactions and 26 genes.

1. Alpha-Amylase, Extracellular (Strch1 -> Strch2)
   8 H2O + starch, structure 1 (1,6-{7[1,4-Glc], 4[1,4-Glc]}) -> 8 D-glucose + starch, structure 2 (1,6-{2[1,4-Glc], [1,4-Glc]})  (extracellular)

2. Oligo-1, 6-Glucosidase (Strch2 ->Strch3), Extracellular
   H2O + starch, structure 2 (1,6-{2[1,4-Glc], [1,4-Glc]}) -> D-glucose + Maltose  (extracellular)

3. Alpha-Amylase, Extracellular (Glygn2 -> Glygn4)
   glycogen, structure 2 (glycogenin-1,6-{7[1,4-Glc], 4[1,4-Glc]}) + 8 H2O -> 8 D-glucose + glycogen, structure 4 (glycogenin-1,6-{2[1,4-Glc], [1,4-Glc]})  (extracellular)

4. Oligo-1, 6-Glucosidase (Glygn4 -> Glygn5), Extracellular
   glycogen, structure 4 (glycogenin-1,6-{2[1,4-Glc], [1,4-Glc]}) + H2O -> D-glucose + glycogen, structure 5 (glycogenin-2[1,4-Glc])  (extracellular)

5. Glucoamylase, Extracellular (Glygn5 -> Malt)
   glycogen, structure 5 (glycogenin-2[1,4-Glc]) + H2O -> Tyr-194 of apo-glycogenin protein (primer for glycogen synthesis) + Maltose  (extracellular)

6. Amylopectin hydrolysis
   Amylopectin, 900 repeat units + 299 H2O -> 300 maltotriose  (extracellular)

7. 1,4-beta-D-Glucan glucohydrolase, EC 3.2.1.21, 3.2.1.74
   cellobiose + H2O -> 2 D-glucose  (cytoplasm)
   Genes: (536231.5.peg.1308 and 536231.5.peg.2060) or 536231.5.peg.1486 or (536231.5.peg.2329 and 536231.5.peg.2736 and 536231.5.peg.2737 and 536231.5.peg.3928 and 536231.5.peg.3970 and 536231.5.peg.3980) or (536231.5.peg.2378 and 536231.5.peg.2379) or 536231.5.peg.2741 or 536231.5.peg.2826

8. beta-glucosidase (methyl-alpha-D-glucoside)
   H2O + alpha-Methyl-D-glucoside <-> D-glucose + methanol  (cytoplasm)
   Genes: (536231.5.peg.1308 and 536231.5.peg.2060) or 536231.5.peg.1486 or (536231.5.peg.2329 and 536231.5.peg.2736 and 536231.5.peg.2737 and 536231.5.peg.3928 and 536231.5.peg.3970 and 536231.5.peg.3980) or (536231.5.peg.2378 and 536231.5.peg.2379) or 536231.5.peg.2741 or 536231.5.peg.2826

9. beta-glucosidase
   H2O + beta-Methylglucoside <-> D-glucose + methanol  (cytoplasm)
   Genes: (536231.5.peg.1308 and 536231.5.peg.2060) or 536231.5.peg.1486 or (536231.5.peg.2329 and 536231.5.peg.2736 and 536231.5.peg.2737 and 536231.5.peg.3928 and 536231.5.peg.3970 and 536231.5.peg.3980) or (536231.5.peg.2378 and 536231.5.peg.2379) or 536231.5.peg.2741 or 536231.5.peg.2826

10. Maltose phosphorylase
   Maltose + phosphate <-> beta D-Glucose 1-phosphate + D-glucose  (cytoplasm)
   Genes: 536231.5.peg.345

11. alpha,alpha-Trehalose:orthophosphate beta-D-glucosyltransferase
   phosphate + Trehalose <-> beta D-Glucose 1-phosphate + D-glucose  (cytoplasm)
   Genes: 536231.5.peg.345

12. 1,4-beta-D-Glucan glucohydrolase, reversible
   cellobiose + H2O <-> 2 beta D-glucose  (cytoplasm)
   Genes: (536231.5.peg.1308 and 536231.5.peg.2060) or 536231.5.peg.1486 or (536231.5.peg.2329 and 536231.5.peg.2736 and 536231.5.peg.2737 and 536231.5.peg.3928 and 536231.5.peg.3970 and 536231.5.peg.3980) or (536231.5.peg.2378 and 536231.5.peg.2379) or 536231.5.peg.2741 or 536231.5.peg.2826

13. Maltodextrin glucosidase (dextrin)
   Dextrin + 5 H2O -> 6 D-glucose  (cytoplasm)
   Genes: 536231.5.peg.1239 or 536231.5.peg.342

14. beta-fructofuranosidase, EC 3.2.1.26
   H2O + Sucrose 6-phosphate -> D-Fructose + D-Glucose 6-phosphate  (cytoplasm)
   Genes: 536231.5.peg.1237

15. Isomaltose 6-alpha-D-glucanohydrolase
   H2O + Isomaltose, Brachiose -> 2 D-glucose  (cytoplasm)
   Genes: 536231.5.peg.1239 or 536231.5.peg.342

16. pullulane hydrolysis by alpha-1,6 pullulanase and alpha-amylase
   399 H2O + pullulan (n=1200 repeat units, alpha-1,4 and alph-1,6 bounds) -> 400 maltotriose  (extracellular)

17. Amylomaltase (maltotriose), EC 2.4.1.25
   Maltose + maltotriose -> D-glucose + Maltotetraose  (cytoplasm)
   Genes: 536231.5.peg.3408 or 536231.5.peg.738

18. Amylomaltase (maltotetraose), EC 2.4.1.25
   Maltose + Maltotetraose -> D-glucose + maltopentaose  (cytoplasm)
   Genes: 536231.5.peg.3408 or 536231.5.peg.738

19. Amylomaltase (maltopentaose), EC 2.4.1.25
   Maltose + maltopentaose -> D-glucose + Maltohexaose  (cytoplasm)
   Genes: 536231.5.peg.3408 or 536231.5.peg.738

20. Amylomaltase (maltohexaose), EC 2.4.1.25
   Maltose + Maltohexaose -> D-glucose + maltoheptaose  (cytoplasm)
   Genes: 536231.5.peg.3408 or 536231.5.peg.738

21. Maltodextrin glucosidase (maltoheptaose), EC 3.2.1.20
   H2O + maltoheptaose -> D-glucose + Maltohexaose  (cytoplasm)
   Genes: 536231.5.peg.1239 or 536231.5.peg.342

22. Maltodextrin glucosidase (maltohexaose), EC 3.2.1.20
   H2O + Maltohexaose -> D-glucose + maltopentaose  (cytoplasm)
   Genes: 536231.5.peg.1239 or 536231.5.peg.342

23. Maltodextrin glucosidase (maltopentaose), EC 3.2.1.20, 3.2.1.74
   H2O + maltopentaose -> D-glucose + Maltotetraose  (cytoplasm)
   Genes: 536231.5.peg.1239 or 536231.5.peg.342

24. Maltodextrin glucosidase (maltotetraose)
   H2O + Maltotetraose -> D-glucose + maltotriose  (cytoplasm)
   Genes: 536231.5.peg.1239 or 536231.5.peg.342

25. Maltodextrin Glucosidase (Maltotriose), EC 3.2.1.20
   H2O + maltotriose -> D-glucose + Maltose  (cytoplasm)
   Genes: 536231.5.peg.1239 or 536231.5.peg.342

26. Alpha-Glucosidase, EC 3.2.1.20
   H2O + Maltose -> 2 D-glucose  (cytoplasm)
   Genes: 536231.5.peg.1239 or (536231.5.peg.342 and 536231.5.peg.343) or 536231.5.peg.997

27. Glucose-1-phosphate cytidylyltransferase (EC 2.7.7.33)
   CTP + D-Glucose 1-phosphate + H+ <-> CDPglucose + Diphosphate  (cytoplasm)
   Genes: 536231.5.peg.1338

28. Glycogen phosphorylase
   Glycogen + H+ + phosphate <-> D-Glucose 1-phosphate + glycogen(n-1)  (cytoplasm)
   Genes: 536231.5.peg.1291 or 536231.5.peg.690

29. Glycogen synthase ADPGlc
   ADP alpha-D-glucoside(2-) + glycogen(n-1) <-> ADP + Glycogen  (cytoplasm)
   Genes: 536231.5.peg.2290 or 536231.5.peg.3741

Genes: 536231.5.peg.3408, 536231.5.peg.738, 536231.5.peg.1308, 536231.5.peg.2060, 536231.5.peg.1486, 536231.5.peg.2329, 536231.5.peg.2736, 536231.5.peg.2737, 536231.5.peg.3928, 536231.5.peg.3970, 536231.5.peg.3980, 536231.5.peg.2378, 536231.5.peg.2379, 536231.5.peg.2741, 536231.5.peg.2826, 536231.5.peg.1239, 536231.5.peg.342, 536231.5.peg.1237, 536231.5.peg.1338, 536231.5.peg.1291, 536231.5.peg.690, 536231.5.peg.2290, 536231.5.peg.3741, 536231.5.peg.343, 536231.5.peg.997, 536231.5.peg.345

Subsystem: Starch and sucrose metabolism